One subsystem of Model Exported from COBRA Toolbox (emilpaulitz/PCM), a genome-scale metabolic model of an organism or community that the file does not name: 12 reactions and 7 genes.

1. G1P adenylyltransferase, EC 2.7.7.27
   Adenosine 5-triphosphate + H+, proton + Glucose 1-phosphate + 0.208674 prot_G00033 + 0.227731 prot_G00620 => Diphosphate, Pyrophosphate + ADP-Glucose  (chloroplast)
   Genes: ATJea_1G14490 and ATJea_2G21410

2. G1P adenylyltransferase, EC 2.7.7.27
   Adenosine 5-triphosphate + H+, proton + Glucose 1-phosphate + 0.208674 prot_G00033 + 0.225247 prot_G01429 => Diphosphate, Pyrophosphate + ADP-Glucose  (chloroplast)
   Genes: ATJea_1G14490 and ATJea_5G26910

3. G1P adenylyltransferase, EC 2.7.7.27
   Adenosine 5-triphosphate + H+, proton + Glucose 1-phosphate + 0.227731 prot_G00620 + 0.220574 prot_G01423 => Diphosphate, Pyrophosphate + ADP-Glucose  (chloroplast)
   Genes: ATJea_2G21410 and ATJea_5G47420

4. G1P adenylyltransferase, EC 2.7.7.27
   Adenosine 5-triphosphate + H+, proton + Glucose 1-phosphate + 0.220574 prot_G01423 + 0.225247 prot_G01429 => Diphosphate, Pyrophosphate + ADP-Glucose  (chloroplast)
   Genes: ATJea_5G26910 and ATJea_5G47420

5. G1P adenylyltransferase, EC 2.7.7.27
   Adenosine 5-triphosphate + H+, proton + Glucose 1-phosphate + 0.208674 prot_G00033 + 0.268301 prot_P55230 => Diphosphate, Pyrophosphate + ADP-Glucose  (chloroplast)
   Genes: ATJea_1G14490 and At1g27680

6. G1P adenylyltransferase, EC 2.7.7.27
   Adenosine 5-triphosphate + H+, proton + Glucose 1-phosphate + 0.220574 prot_G01423 + 0.268301 prot_P55230 => Diphosphate, Pyrophosphate + ADP-Glucose  (chloroplast)
   Genes: ATJea_5G47420 and At1g27680

7. Phosphoglucomutase, EC 5.4.2.2
   beta-D-glucose 6-phosphate + 0.0395638 prot_G01317 => Glucose 1-phosphate  (chloroplast)
   Genes: ATJea_5G50700

8. Phosphoglucomutase (reversible), EC 5.4.2.2
   Glucose 1-phosphate + 0.11664 prot_G01317 => beta-D-glucose 6-phosphate  (chloroplast)
   Genes: ATJea_5G50700

9. alpha-D-glucose 1,6-phosphomutase, EC 5.4.2.2
   2 H+, proton + Glucose 1-phosphate + 0.11664 prot_G01317 => D-Glucose 6-phosphate  (chloroplast)
   Genes: ATJea_5G50700

10. alpha-D-glucose 1,6-phosphomutase (reversible), EC 5.4.2.2
   D-Glucose 6-phosphate + 0.0395638 prot_G01317 => 2 H+, proton + Glucose 1-phosphate  (chloroplast)
   Genes: ATJea_5G50700

11. alpha-D-Glucose 6-phosphate ketol-isomerase, EC 5.3.1.9
   alpha-D-Glucose 6-phosphate + 0.00466817 prot_G01153 => D-Fructose 6-phosphate  (chloroplast)
   Genes: ATJea_4G31440

12. alpha-D-Glucose 6-phosphate ketol-isomerase (reversible), EC 5.3.1.9
   D-Fructose 6-phosphate + 0.0239154 prot_G01153 => alpha-D-Glucose 6-phosphate  (chloroplast)
   Genes: ATJea_4G31440

Genes: ATJea_1G14490, ATJea_2G21410, ATJea_5G26910, ATJea_5G47420, At1g27680, ATJea_5G50700, ATJea_4G31440

Subsystem: MetaCyc:starch biosynthesis